29522.32 (emmamglass/ProbioticsAndWomensHealth): Nitrogen metabolism
Organism: Brachyspira aalborgi
4 reactions and 10 genes.
The model file names no subsystems; reactions are grouped by the subsystem or pathway that their identifiers have in BiGG, VMH, KEGG or MetaCyc, so a group may be only a fragment of its pathway.
Gene identifiers with a prefix, such as bhp:BHAMNSH16_04140, appear to be sequence matches in KEGG and can belong to other species.

- Carbamate + ATP <=> ADP + Carbamoylphosphate in the cytosol. ATP:carbamate phosphotransferase (EC 2.7.2.2), encoded by bhp:BHAMNSH16_04140 or haxi:HAALTHF_04080n or ctc:CTC_01706 or bip:Bint_2270.
- N2 + 16 H2O + 16 ATP + 8 Reducedferredoxin <=> 16 ADP + 16 Phosphate + 2 NH3 + 6 H+ + 8 Oxidizedferredoxin + H2 in the cytosol. reduced ferredoxin:dinitrogen oxidoreductase (ATP-hydrolysing) (EC 1.18.6.1), encoded by mka:MK1416 or mthr:MSTHT_0087.
- Nitrite + 3 NADH + 4 H+ => NH4OH + H2O + 3 NAD in the cytosol. ammonium-hydroxide:NADP+ oxidoreductase (EC 1.7.1.4), encoded by snl:BJD96_02795 or dsy:DSY1991 or bic:LMTR13_32190.
- Hydroxylamine + NADH + 2 H+ => H2O + NAD + NH3 in the cytosol. Hydroxylamine Reductase (Nadh) (EC 1.7.1.10, 1.7.99.1), encoded by cle:Clole_1194.

Genes: bhp:BHAMNSH16_04140, haxi:HAALTHF_04080n, ctc:CTC_01706, bip:Bint_2270, mka:MK1416, mthr:MSTHT_0087, snl:BJD96_02795, dsy:DSY1991, bic:LMTR13_32190, cle:Clole_1194